AGORA2 Enterococcus faecalis F1: Reactions with no subsystem
Organism: Enterococcus faecalis F1
11 reactions and 10 genes.

1. ATP synthase (four protons for one ATP), EC 3.6.3.14
   ADP [cytosol] + 4 H+ [extracellular space] + phosphate [cytosol] => ATP [cytosol] + H2O [cytosol] + 3 H+ [cytosol]
   Genes: unknown gene and WO1_RS15390 and WO1_RS15395 and unknown gene and WO1_RS15410 and unknown gene and WO1_RS15400 and WO1_RS15405 and unknown gene

2. cytochrome oxidase bd (ubiquinol-8: 2 protons), EC 1.10.3.14
   2 H+ [cytosol] + 0.5 O2 [cytosol] + Ubiquinol-8 [cytosol] => H2O [cytosol] + 2 H+ [extracellular space] + Ubiquinone-8 [cytosol]
   Genes: 1169297.3.1953_19.peg or 1169297.3.1954_17.peg

3. frdo, EC 1.18.1.2
   Reduced ferredoxin + NADP+ => Oxidized ferredoxin + H+ + NADPH  (cytosol)

4. hydrogenase (ubiquinone-8: 2 protons), EC 1.12.99.6
   Hydrogen [cytosol] + 2 H+ [cytosol] + Ubiquinone-8 [cytosol] => 2 H+ [extracellular space] + Ubiquinol-8 [cytosol]
   Genes: WO1_RS13605 and unknown genes

5. NADH dehydrogenase (ubiquinone-8 ), EC 1.6.5.3
   H+ + NADH + Ubiquinone-8 => NAD+ + Ubiquinol-8  (cytosol)
   Genes: WO1_RS06075 or WO1_RS13565

6. cytochrome oxidase bd (menaquinol-8: 2 protons), EC 1.10.3.12
   2 H+ [cytosol] + Menaquinol 8 [cytosol] + 0.5 O2 [cytosol] => H2O [cytosol] + 2 H+ [extracellular space] + Menaquinone 8 [cytosol]
   Genes: 1169297.3.1953_19.peg or 1169297.3.1954_17.peg

7. NADH dehydrogenase (menaquinone-8 & 0 protons), EC 1.6.5.3
   H+ + Menaquinone 8 + NADH => Menaquinol 8 + NAD+  (cytosol)
   Genes: WO1_RS13565 or WO1_RS06075

8. Trimethylamine N-oxide reductase (menaquinol 8), EC 1.6.6.9
   H+ + Menaquinol 8 + Trimethylamine N-oxide => H2O + Menaquinone 8 + trimethylamine  (cytosol)

9. bio1
   0.0079397 10-Formyltetrahydrofolate + 0.0079397 2-Demethylmenaquinone 8 + 0.0079397 5-Methyltetrahydrofolate + 0.0079397 acyl carrier protein + 0.0018061 Peptidoglycan polymer (n subunits) + 0.0079397 Adenosylcobalamin + 0.0018061 Anteisoheptadecanoyllipoteichoic acid (n=24), linked, unsubstituted + 0.0018061 Anteisoheptadecanoyllipoteichoic acid (n=24), linked, N-acetyl-D-glucosamine + 0.0018061 Anteisoheptadecanoyllipoteichoic acid (n=24), linked, D-alanine substituted + 0.0018061 Anteisoheptadecanoyllipoteichoic acid (n=24), linked, glucose substituted + 0.26756 L-alanine + 0.0079397 S-Adenosyl-L-methionine + 0.1934 L-arginine + 0.14833 L-asparagine + 0.14833 L-aspartate + 41.2914 ATP + 0.0079397 calcium(2+) + 0.0079397 Chloride + 0.0085871 cardiolipin (tetraoctadecanoyl, n-C18:0) + 0.0085871 cardiolipin (14-methyl-hexadecanoyl, anteiso-C17) + 0.0085871 cardiolipin (15-methyl-hexadecanoyl, iso-C17) + 0.0079397 CoA + 0.0079397 Co2+ + 0.026124 CTP + 0.0079397 Cu2+ + 0.056954 L-cysteine + 0.016691 dATP + 0.010186 dCTP + 0.010186 dGTP + DNA replication + 0.016691 dTTP + 0.0079397 FAD + 0.0079397 Fe2+ + 0.0079397 Fe3+ + 0.261 L-glutamine + 0.261 L-glutamate + 0.40933 Glycine + 0.0018061 glycerol teichoic acid (n=45), linked, unsubstituted + 0.0018061 glycerol teichoic acid (n=45), linked, D-ala substituted + 0.0018061 glycerol teichoic acid (n=45), linked, glucose substituted + 0.0079397 Reduced glutathione + 0.042403 GTP + 41.257 H+ + 0.081948 L-histidine + 0.0018061 Isoheptadecanoyllipoteichoic acid (n=24), linked, unsubstituted + 0.0018061 Isoheptadecanoyllipoteichoic acid (n=24), linked, N-acetyl-D-glucosamine + 0.0018061 Isoheptadecanoyllipoteichoic acid (n=24), linked, D-alanine substituted + 0.0018061 Isoheptadecanoyllipoteichoic acid (n=24), linked, glucose substituted + 0.27043 L-isoleucine + 0.0079397 potassium + 0.34746 L-leucine + 0.3237 L-lysine + 0.1135 L-methionine + 0.0079397 magnesium + 0.0079397 Mn2+ + 0.0079397 Menaquinone 8 + 0.0079397 NAD+ + 0.0079397 NADP+ + 0.0085871 phosphatidylethanolamine (dioctadecanoyl, n-C18:0) + 0.0085871 Phosphatidylethanolamine (14-methyl-hexadecanoyl, anteiso-C17) + 0.0085871 Phosphatidylethanolamine (15-methyl-hexadecanoyl, iso-C17) + 0.0085871 Phosphatidylglycerol (dioctadecanoyl, n-C18:0) + 0.0085871 Phosphatidylglycerol (14-methyl-hexadecanoyl, anteiso-C17) + 0.0085871 Phosphatidylglycerol (15-methyl-hexadecanoyl, iso-C17) + 0.17619 L-phenylalanine + 0.0079397 Protoheme + 0.16103 L-proline + Protein biosynthesis + 0.0079397 Putrescine + 0.0079397 Pyridoxal 5-phosphate + 0.0079397 Ubiquinone-8 + 0.0079397 Riboflavin + RNA transcription + 0.21675 L-serine + 0.0079397 Siroheme + 0.0079397 sulfate + 0.0079397 Spermidine + 0.0018061 Stearoyllipoteichoic acid (n=24), linked, unsubstituted + 0.0018061 Stearoyllipoteichoic acid (n=24), linked, N-acetyl-D-glucosamine + 0.0018061 Stearoyllipoteichoic acid (n=24), linked, D-alanine substituted + 0.0018061 Stearoyllipoteichoic acid (n=24), linked, glucose substituted + 0.0018061 minor teichoic acid (acetylgalactosamine glucose phosphate, n=30) + 0.0079397 5,6,7,8-Tetrahydrofolate + 0.0079397 Thiamine diphosphate + 0.18684 L-threonine + 0.054496 L-tryptophan + 0.11104 L-tyrosine + 0.0018061 Undecaprenyl diphosphate + 0.028225 UTP + 0.30772 L-valine + 0.0079397 Zinc => 0.0072242 Peptidoglycan polymer (n-1 subunits) + 41.257 ADP + 0.0079397 apoprotein + Produced biomass + 0.0079397 Cobinamide + 0.0079397 5,6-Dimethylbenzimidazole + 45.354 H2O + 41.2491 phosphate + 0.1849 Diphosphate  (cytosol)

10. NADH dehydrogenase (demethylmenaquinone-8 & 0 protons), EC 1.6.5.3
   2-Demethylmenaquinone 8 + H+ + NADH => 2-Demethylmenaquinol 8 + NAD+  (cytosol)
   Genes: WO1_RS13565 or WO1_RS06075

11. Trimethylamine N-oxide reductase (demethylmenaquinol 8), EC 1.6.6.9
   2-Demethylmenaquinol 8 + H+ + Trimethylamine N-oxide => 2-Demethylmenaquinone 8 + H2O + trimethylamine  (cytosol)